One subsystem of 2702.181 (emmamglass/bacterialvaginosis_interactions), a genome-scale metabolic model of Gardnerella vaginalis: 5 reactions and 4 genes.
The model file names no subsystems; reactions are grouped by the subsystem or pathway that their identifiers have in BiGG, VMH, KEGG or MetaCyc, so a group may be only a fragment of its pathway.
Identifiers like lbw:C3V36_08805 are KEGG genes, often of other species, which seem to stand in for this genome's matching genes.

1. 5-amino-6-(5-phosphoribitylamino)uracil phosphatase, EC 3.1.3.-, 3.1.3.104
   5-Amino-6--5-phosphoribitylaminouracil + H2O -> 4--1-D-Ribitylamino-5-aminouracil + Phosphate  (cytosol)
   Genes: lbw:C3V36_08805

2. FAD nucleotidohydrolase, EC 3.6.1.18, 3.6.1.9
   FAD + H2O -> FMN + AMP + 2 H+  (cytosol)

3. ATP:riboflavin 5'-phosphotransferase, EC 2.7.1.26
   Riboflavin + ATP <-> ADP + FMN  (cytosol)
   Genes: pra:PALO_10240 or gva:HMPREF0424_0288 or sbr:SY1_23010

4. Fmn Hydrolase, EC 3.1.3.-, 3.1.3.102, 3.1.3.2
   H2O + FMN -> Phosphate + H+ + Riboflavin  (cytosol)
   Genes: pra:PALO_10240

5. ATP:FMN adenylyltransferase, EC 2.7.7.2
   ATP + FMN -> FAD + PPi  (cytosol)
   Genes: gva:HMPREF0424_0288 or sbr:SY1_23010

Genes: lbw:C3V36_08805, pra:PALO_10240, gva:HMPREF0424_0288, sbr:SY1_23010

Subsystem: Riboflavin metabolism